One subsystem of Gut microbiome atlas model msp_0596, a genome-scale metabolic model of Clostridiales bacterium UBA4696 (metagenomic species pangenome msp_0596): 5 reactions.
The model file names no subsystems; reactions are grouped by the subsystem or pathway that their identifiers have in BiGG, VMH, KEGG or MetaCyc, so a group may be only a fragment of its pathway.

1. Carbonic acid hydro-lyase, EC 4.2.1.1
   H+ + H2CO3 <=> H2O + CO2  (cytosol)

2. Ammonia:(acceptor) oxidoreductase, EC 1.7.1.10, 1.7.99.1
   NADH + 2 H+ + Hydroxylamine => H2O + NAD + NH3  (cytosol)

3. Ferrocytochrome-c:oxygen oxidoreductase, EC 1.7.2.1
   2 H+ + Nitrite + Cytochrome c2+ => H2O + Cytochrome c3+ + NO  (cytosol)

4. ATP:carbamate phosphotransferase, EC 2.7.2.2
   ADP + Carbamoylphosphate => ATP + H+ + Carbamate  (cytosol)

5. reduced ferredoxin:dinitrogen oxidoreductase (ATP-hydrolysing), EC 1.18.6.1
   16 H2O + 16 ATP + N2 + 8 Reducedferredoxin <=> 16 ADP + 16 Phosphate + 2 NH3 + 6 H+ + 8 Oxidizedferredoxin + H2  (cytosol)

Subsystem: Nitrogen metabolism